One subsystem of model (C-CoMP-STC/GEM-mit1002), a genome-scale metabolic model of an organism or community that the file does not name: 5 reactions and 2 genes.
The model file names no subsystems; reactions are grouped by the subsystem or pathway that their identifiers have in BiGG, VMH, KEGG or MetaCyc, so a group may be only a fragment of its pathway.

reaction | equation | compartment | EC | gene rule | PMID
acyl-[acyl-carrier-protein] synthetase  (n-C16:1) | ATP + ACP + hexadecenoate => PPi + AMP + 2 H+ + Hexadecenoyl-ACP | cytosol | 6.2.1.20 | GCF_001077695.1_assembly_NZ_JXRW01000048.1_13_CDS | -
fatty-acid-CoA thioesterase (tetradecenoate) | H2O + Tetradecenoyl-CoA => CoA + 2 H+ + tetradecenoate | cytosol | - | GCF_001077695.1_assembly_NZ_JXRW01000006.1_51_CDS | -
acyl-[acyl-carrier-protein] synthetase  (n-C14:1) | ATP + ACP + tetradecenoate => PPi + AMP + 2 H+ + Tetradecenoyl-ACP | cytosol | 6.2.1.20 | GCF_001077695.1_assembly_NZ_JXRW01000048.1_13_CDS | -
laurate-[acyl-carrier-protein] ligase | ATP + ddca + ACP => PPi + AMP + H+ + Dodecanoyl-ACP | cytosol | 6.2.1.20 | GCF_001077695.1_assembly_NZ_JXRW01000048.1_13_CDS | -
myristate-[acyl-carrier-protein] ligase | ATP + Myristic acid + ACP => H+ + PPi + Myristoyl-ACP + AMP | cytosol | 6.2.1.20 | - | -

Genes: GCF_001077695.1_assembly_NZ_JXRW01000048.1_13_CDS, GCF_001077695.1_assembly_NZ_JXRW01000006.1_51_CDS

Subsystem: Cell Envelope Biosynthesis